Nucleotide sugar metabolism in Helicobacter pylori GAM260ASi
Subsystem of AGORA2 Helicobacter pylori GAM260ASi, a genome-scale metabolic model of Helicobacter pylori GAM260ASi, version 2.01. It holds 4 reactions and 3 genes.
Reactions are grouped by the subsystem they have in other AGORA2 strains.

reaction | equation | compartment | EC | gene rule | PMID
GTP:alpha-D-glucose-1-phosphate guanylyltransferase | D-Glucose 1-phosphate + GTP + proton => GDP-glucose + Diphosphate | cytoplasm | - | WP_001952354.1 or HMPREF1416_RS06465 | -
Glucose-1-Phosphate Thymidylyltransferase | dTTP + D-Glucose 1-phosphate + proton => dTDP-glucose(2-) + Diphosphate | cytoplasm | 2.7.7.24 | - | -
DTDPglucose 4, 6-Dehydratase | dTDP-glucose(2-) => dTDP-4-dehydro-6-deoxy-alpha-D-glucose(2-) + Water | cytoplasm | 4.2.1.46 | - | -
UDP-4-amino-4-deoxy-L-arabinose--oxoglutarate aminotransferase | L-glutamate + UDP-4-ketopentose <=> 2-Oxoglutarate + UDP-4-amino-4-deoxy-L-arabinose | cytoplasm | - | WP_001952403.1 | -

Genes: WP_001952354.1, HMPREF1416_RS06465, WP_001952403.1